Pathway: Carbon metabolism - Pleionea litopenaei
KEGG pathway plei01200
Organism: Pleionea litopenaei (Prokaryotes > Bacteria > other Gammaproteobacteria > Pleionea)
Projected from a reference pathway through KEGG orthologs, so not all of it need apply to this organism.
Class: Pathway map

Pentose phosphate pathway (Pentose phosphate cycle) (module M00004, complete in this genome)
1. beta-D-Glucose 6-phosphate => D-Glucono-1,5-lactone 6-phosphate. beta-D-Glucose 6-phosphate + NADP+ <=> D-Glucono-1,5-lactone 6-phosphate + NADPH + H+ (R02736, EC 1.1.1.363, 1.1.1.49). Catalysed by glucose-6-phosphate 1-dehydrogenase: zwf (Q9312_18445). Alternatively: beta-D-Glucose 6-phosphate + NAD+ <=> D-Glucono-1,5-lactone 6-phosphate + NADH + H+ (R10907, EC 1.1.1.363). Catalysed by glucose-6-phosphate 1-dehydrogenase: zwf.
2. D-Glucono-1,5-lactone 6-phosphate => 6-Phospho-D-gluconate. D-Glucono-1,5-lactone 6-phosphate + H2O <=> 6-Phospho-D-gluconate (R02035, EC 3.1.1.31). Catalysed by 6-phosphogluconolactonase: pgl (Q9312_18450).
3. 6-Phospho-D-gluconate => D-Ribulose 5-phosphate. 6-Phospho-D-gluconate + NADP+ <=> D-Ribulose 5-phosphate + CO2 + NADPH + H+ (R01528, EC 1.1.1.44). Catalysed by 6-phosphogluconate dehydrogenase: gndA (Q9312_06920). Alternatively: 6-Phospho-D-gluconate + NAD+ <=> D-Ribulose 5-phosphate + CO2 + NADH + H+ (R10221, EC 1.1.1.343). Catalysed by 6-phosphogluconate dehydrogenase: gndA.
4. D-Ribulose 5-phosphate <=> D-Xylulose 5-phosphate (R01529, EC 5.1.3.1). Catalysed by ribulose-phosphate 3-epimerase: rpe (Q9312_11520).
5. From the product of step 3: D-Ribulose 5-phosphate <=> D-Ribose 5-phosphate. D-Ribose 5-phosphate <=> D-Ribulose 5-phosphate (R01056, EC 5.3.1.6). Catalysed by ribose 5-phosphate isomerase A: rpiA (Q9312_13380).
6. D-Ribose 5-phosphate + D-Xylulose 5-phosphate <=> Sedoheptulose 7-phosphate + D-Glyceraldehyde 3-phosphate. Sedoheptulose 7-phosphate + D-Glyceraldehyde 3-phosphate <=> D-Ribose 5-phosphate + D-Xylulose 5-phosphate (R01641, EC 2.2.1.1). Catalysed by transketolase: tkt (Q9312_13155).
7. Sedoheptulose 7-phosphate + D-Glyceraldehyde 3-phosphate <=> D-Erythrose 4-phosphate + D-Fructose 6-phosphate (R08575, EC 2.2.1.2). Catalysed by transaldolase: tal (Q9312_09910).
8. D-Erythrose 4-phosphate + D-Xylulose 5-phosphate <=> D-Fructose 6-phosphate + D-Glyceraldehyde 3-phosphate. D-Fructose 6-phosphate + D-Glyceraldehyde 3-phosphate <=> D-Erythrose 4-phosphate + D-Xylulose 5-phosphate (R01067, EC 2.2.1.1). Catalysed by transketolase: tkt.
9. D-Fructose 6-phosphate <=> alpha-D-Glucose 6-phosphate. alpha-D-Glucose 6-phosphate <=> D-Fructose 6-phosphate (R13199, EC 5.3.1.9). Catalysed by glucose-6-phosphate isomerase: pgi (Q9312_18835).
10. alpha-D-Glucose 6-phosphate <=> beta-D-Glucose 6-phosphate (R02739, EC 5.3.1.9). Catalysed by glucose-6-phosphate isomerase: pgi.

Glycolysis (Embden-Meyerhof pathway), glucose => pyruvate (module M00001, complete in this genome)
1. alpha-D-Glucose => alpha-D-Glucose 6-phosphate. ATP + alpha-D-Glucose <=> ADP + alpha-D-Glucose 6-phosphate (R01786, EC 2.7.1.2). Catalysed by glucokinase: glk (Q9312_18460).
2. alpha-D-Glucose 6-phosphate <=> D-Fructose 6-phosphate. Reaction R13199 (pgi), as in step 9 of module M00004.
3. D-Fructose 6-phosphate => D-Fructose 1,6-bisphosphate. ATP + D-Fructose 6-phosphate <=> ADP + D-Fructose 1,6-bisphosphate (R00756, EC 2.7.1.11). Catalysed by ATP-dependent phosphofructokinase / diphosphate-dependent phosphofructokinase: Q9312_06885.
4. D-Fructose 1,6-bisphosphate <=> Glycerone phosphate + D-Glyceraldehyde 3-phosphate (R01068, EC 4.1.2.13). Catalysed by fructose-bisphosphate aldolase, class II: fba (Q9312_13170).
5. Glycerone phosphate <=> D-Glyceraldehyde 3-phosphate. D-Glyceraldehyde 3-phosphate <=> Glycerone phosphate (R01015, EC 5.3.1.1). Catalysed by triosephosphate isomerase (TIM): tpiA (Q9312_14890).
6. D-Glyceraldehyde 3-phosphate <=> 3-Phospho-D-glyceroyl phosphate. D-Glyceraldehyde 3-phosphate + Orthophosphate + NAD+ <=> 3-Phospho-D-glyceroyl phosphate + NADH + H+ (R01061, EC 1.2.1.12). Catalysed by glyceraldehyde 3-phosphate dehydrogenase (phosphorylating): gap (Q9312_13160), gap (Q9312_18435).
7. 3-Phospho-D-glyceroyl phosphate <=> 3-Phospho-D-glycerate. ATP + 3-Phospho-D-glycerate <=> ADP + 3-Phospho-D-glyceroyl phosphate (R01512, EC 2.7.2.3). Catalysed by phosphoglycerate kinase: Q9312_13165.
8. 3-Phospho-D-glycerate <=> 2-Phospho-D-glycerate. 2-Phospho-D-glycerate <=> 3-Phospho-D-glycerate (R01518, EC 5.4.2.11, 5.4.2.12). Catalysed by 2,3-bisphosphoglycerate-independent phosphoglycerate mutase: gpmI (Q9312_11215); 2,3-bisphosphoglycerate-dependent phosphoglycerate mutase: Q9312_12680.
9. 2-Phospho-D-glycerate <=> Phosphoenolpyruvate. 2-Phospho-D-glycerate <=> Phosphoenolpyruvate + H2O (R00658, EC 4.2.1.11). Catalysed by enolase 1/2/3: eno (Q9312_06380).
10. Phosphoenolpyruvate => Pyruvate. ATP + Pyruvate <=> ADP + Phosphoenolpyruvate (R00200, EC 2.7.1.40). Catalysed by pyruvate kinase: pyk (Q9312_03580).

Citrate cycle (TCA cycle, Krebs cycle) (module M00009, complete in this genome)
1. Acetyl-CoA + Oxaloacetate <=> Citrate. Citrate + CoA <=> Acetyl-CoA + H2O + Oxaloacetate (R00351, EC 2.3.3.1, 2.3.3.5). Catalysed by citrate synthase: gltA (Q9312_03475); 2-methylcitrate synthase: prpC (Q9312_04255).
2. Citrate => Isocitrate. Citrate <=> cis-Aconitate + H2O (R01325, EC 4.2.1.3). Catalysed by aconitate hydratase 2 / 2-methylisocitrate dehydratase: acnB (Q9312_04220); aconitate hydratase A / 2-methylisocitrate dehydratase: acnA (Q9312_00170). Then: Isocitrate <=> cis-Aconitate + H2O (R01900, EC 4.2.1.3). Catalysed by aconitate hydratase 2 / 2-methylisocitrate dehydratase: acnB; aconitate hydratase A / 2-methylisocitrate dehydratase: acnA. Alternatively: Citrate <=> Isocitrate (R01324, EC 4.2.1.3). Catalysed by aconitate hydratase 2 / 2-methylisocitrate dehydratase: acnB; aconitate hydratase A / 2-methylisocitrate dehydratase: acnA.
3. Isocitrate => 2-Oxoglutarate. Isocitrate + NADP+ <=> Oxalosuccinate + NADPH + H+ (R01899, EC 1.1.1.42). Catalysed by isocitrate dehydrogenase: Q9312_04110. Then: Oxalosuccinate <=> 2-Oxoglutarate + CO2 (R00268, EC 1.1.1.42). Catalysed by isocitrate dehydrogenase: Q9312_04110. Alternatively: Isocitrate + NADP+ <=> 2-Oxoglutarate + CO2 + NADPH + H+ (R00267, EC 1.1.1.42). Catalysed by isocitrate dehydrogenase: Q9312_04110.
4. 2-Oxoglutarate + Enzyme N6-(lipoyl)lysine => [Dihydrolipoyllysine-residue succinyltransferase] S-succinyldihydrolipoyllysine. 2-Oxoglutarate + Thiamin diphosphate <=> 3-Carboxy-1-hydroxypropyl-ThPP + CO2 (R00621, EC 1.2.4.2). Catalysed by 2-oxoglutarate dehydrogenase E1 component: Q9312_03450. Then: 3-Carboxy-1-hydroxypropyl-ThPP + Enzyme N6-(lipoyl)lysine <=> [Dihydrolipoyllysine-residue succinyltransferase] S-succinyldihydrolipoyllysine + Thiamin diphosphate (R03316, EC 1.2.4.2). Catalysed by 2-oxoglutarate dehydrogenase E1 component: Q9312_03450. Alternatively: 2-Oxoglutarate + Enzyme N6-(lipoyl)lysine <=> [Dihydrolipoyllysine-residue succinyltransferase] S-succinyldihydrolipoyllysine + CO2 (R01700, EC 1.2.4.2). Catalysed by 2-oxoglutarate dehydrogenase E1 component: Q9312_03450.
5. [Dihydrolipoyllysine-residue succinyltransferase] S-succinyldihydrolipoyllysine => Succinyl-CoA + Enzyme N6-(dihydrolipoyl)lysine. Succinyl-CoA + Enzyme N6-(dihydrolipoyl)lysine <=> CoA + [Dihydrolipoyllysine-residue succinyltransferase] S-succinyldihydrolipoyllysine (R02570, EC 2.3.1.61). Catalysed by 2-oxoglutarate dehydrogenase E2 component (dihydrolipoamide succinyltransferase): odhB (Q9312_03445).
6. Enzyme N6-(dihydrolipoyl)lysine => Enzyme N6-(lipoyl)lysine. Enzyme N6-(dihydrolipoyl)lysine + NAD+ <=> Enzyme N6-(lipoyl)lysine + NADH + H+ (R07618, EC 1.8.1.4). Catalysed by dihydrolipoyl dehydrogenase: lpdA (Q9312_06985).
* Alternative to steps 4-5: 2-Oxoglutarate <=> Succinyl-CoA. 2 Reduced ferredoxin + Succinyl-CoA + CO2 + 2 H+ <=> 2 Oxidized ferredoxin + 2-Oxoglutarate + CoA (R01197, EC 1.2.7.11, 1.2.7.3). Catalysed by 2-oxoglutarate/2-oxoacid ferredoxin oxidoreductase subunit alpha: Q9312_01200; 2-oxoglutarate/2-oxoacid ferredoxin oxidoreductase subunit beta: Q9312_01195.
7. Succinyl-CoA <=> Succinate. ATP + Succinate + CoA <=> ADP + Orthophosphate + Succinyl-CoA (R00405, EC 6.2.1.5). Catalysed by succinyl-CoA synthetase alpha subunit: sucD (Q9312_03435); succinyl-CoA synthetase beta subunit: sucC (Q9312_03440).
8. Succinate <=> Fumarate. Quinone + Succinate <=> Hydroquinone + Fumarate (R02164, EC 1.3.5.1). Catalysed by succinate dehydrogenase flavoprotein subunit: sdhA (Q9312_03460); succinate dehydrogenase iron-sulfur subunit: Q9312_03455; succinate dehydrogenase cytochrome b subunit: sdhC (Q9312_03470); succinate dehydrogenase membrane anchor subunit: sdhD (Q9312_03465).
9. Fumarate <=> (S)-Malate. (S)-Malate <=> Fumarate + H2O (R01082, EC 4.2.1.2). Catalysed by fumarate hydratase, class I: Q9312_04265; fumarate hydratase, class II: Q9312_00175.
10. (S)-Malate <=> Oxaloacetate. (S)-Malate + NAD+ <=> Oxaloacetate + NADH + H+ (R00342, EC 1.1.1.37). Catalysed by malate dehydrogenase: Q9312_14400.

Methylcitrate cycle (module M00982, complete in this genome)
1. Oxaloacetate + Propanoyl-CoA <=> 2-Methylcitrate. 2-Methylcitrate + CoA <=> Propanoyl-CoA + Oxaloacetate + H2O (R00931, EC 2.3.3.5). Catalysed by 2-methylcitrate synthase: prpC.
2. 2-Methylcitrate => 2-Methyl-trans-aconitate. 2-Methylcitrate <=> 2-Methyl-trans-aconitate + H2O (R11263, EC 4.2.1.117). Catalysed by 2-methylcitrate dehydratase (2-methyl-trans-aconitate forming): acnD (Q9312_18410).
3. 2-Methyl-trans-aconitate <=> (Z)-But-2-ene-1,2,3-tricarboxylate (R11264, EC 5.3.3.-). Catalysed by 2-methylaconitate isomerase: prpF (Q9312_18415).
4. (Z)-But-2-ene-1,2,3-tricarboxylate <=> (2S,3R)-3-Hydroxybutane-1,2,3-tricarboxylate. (2S,3R)-3-Hydroxybutane-1,2,3-tricarboxylate <=> (Z)-But-2-ene-1,2,3-tricarboxylate + H2O (R04425, EC 4.2.1.99). Catalysed by aconitate hydratase 2 / 2-methylisocitrate dehydratase: acnB; aconitate hydratase A / 2-methylisocitrate dehydratase: acnA.
5. (2S,3R)-3-Hydroxybutane-1,2,3-tricarboxylate <=> Succinate. (2S,3R)-3-Hydroxybutane-1,2,3-tricarboxylate <=> Pyruvate + Succinate (R00409, EC 4.1.3.30). Catalysed by methylisocitrate lyase: prpB (Q9312_04260).
6. Succinate <=> Fumarate. Reaction R02164 (sdhA, Q9312_03455, sdhC, sdhD), as in step 8 of module M00009.
7. Fumarate <=> (S)-Malate. Reaction R01082 (Q9312_04265, Q9312_00175), as in step 9 of module M00009.
8. (S)-Malate <=> Oxaloacetate. Reaction R00342 (Q9312_14400), as in step 10 of module M00009.

Entner-Doudoroff pathway, glucose-6P => glyceraldehyde-3P + pyruvate (module M00008, complete in this genome)
1. beta-D-Glucose 6-phosphate => D-Glucono-1,5-lactone 6-phosphate. Reaction R02736 (zwf), as in step 1 of module M00004.
2. D-Glucono-1,5-lactone 6-phosphate => 6-Phospho-D-gluconate. Reaction R02035 (pgl), as in step 2 of module M00004.
3. 6-Phospho-D-gluconate => 2-Dehydro-3-deoxy-6-phospho-D-gluconate. 6-Phospho-D-gluconate <=> 2-Dehydro-3-deoxy-6-phospho-D-gluconate + H2O (R02036, EC 4.2.1.12). Catalysed by phosphogluconate dehydratase: edd (Q9312_18455).
4. 2-Dehydro-3-deoxy-6-phospho-D-gluconate <=> D-Glyceraldehyde 3-phosphate + Pyruvate (R05605, EC 4.1.2.14). Catalysed by 2-dehydro-3-deoxyphosphogluconate aldolase / (4S)-4-hydroxy-2-oxoglutarate aldolase: Q9312_18465.

Glycine cleavage system (module M00621, complete in this genome)
1. Glycine + Lipoylprotein <=> [Protein]-S8-aminomethyldihydrolipoyllysine + CO2 (R03425, EC 1.4.4.2). Catalysed by glycine cleavage system P protein (glycine dehydrogenase): gcvP (Q9312_11335).
2. [Protein]-S8-aminomethyldihydrolipoyllysine + Tetrahydrofolate <=> Dihydrolipoylprotein + 5,10-Methylenetetrahydrofolate + Ammonia (R04125, EC 2.1.2.10). Catalysed by glycine cleavage system T protein (aminomethyltransferase): gcvT (Q9312_11325).
3. Dihydrolipoylprotein => Lipoylprotein. Dihydrolipoylprotein + NAD+ <=> Lipoylprotein + NADH + H+ (R03815, EC 1.8.1.4). Catalysed by dihydrolipoyl dehydrogenase: lpdA.
4. From the substrate of step 2: Glycine + Tetrahydrofolate => Ammonia + 5,10-Methylenetetrahydrofolate. Glycine + Tetrahydrofolate + NAD+ <=> 5,10-Methylenetetrahydrofolate + Ammonia + CO2 + NADH + H+ (R01221, EC 1.4.1.27). Catalysed by glycine cleavage system P protein (glycine dehydrogenase): gcvP; dihydrolipoyl dehydrogenase: lpdA; glycine cleavage system T protein (aminomethyltransferase): gcvT; glycine cleavage system H protein: gcvH (Q9312_11330).

Serine biosynthesis, glycerate-3P => serine (module M00020, complete in this genome)
1. 3-Phospho-D-glycerate => 3-Phosphonooxypyruvate. 3-Phospho-D-glycerate + NAD+ <=> 3-Phosphonooxypyruvate + NADH + H+ (R01513, EC 1.1.1.95). Catalysed by D-3-phosphoglycerate dehydrogenase / 2-oxoglutarate reductase: serA (Q9312_13375).
2. 3-Phosphonooxypyruvate => O-Phospho-L-serine. O-Phospho-L-serine + 2-Oxoglutarate <=> 3-Phosphonooxypyruvate + L-Glutamate (R04173, EC 2.6.1.52). Catalysed by phosphoserine aminotransferase: serC (Q9312_18660).
3. O-Phospho-L-serine => L-Serine. O-Phospho-L-serine + H2O <=> L-Serine + Orthophosphate (R00582, EC 3.1.3.3). Catalysed by phosphoserine phosphatase: serB (Q9312_08855).

Cysteine biosynthesis, serine => cysteine (module M00021, complete in this genome)
1. L-Serine => O-Acetyl-L-serine. L-Serine + Acetyl-CoA <=> O-Acetyl-L-serine + CoA (R00586, EC 2.3.1.30). Catalysed by serine O-acetyltransferase: cysE (Q9312_01470).
2. O-Acetyl-L-serine + Hydrogen sulfide => L-Cysteine. O-Acetyl-L-serine + Hydrogen sulfide <=> L-Cysteine + Acetate (R00897, EC 2.5.1.47). Catalysed by cysteine synthase: cysK (Q9312_04840).

Reductive citrate cycle (Arnon-Buchanan cycle) (module M00173, partly present)
1. Acetyl-CoA <=> Pyruvate. 2 Reduced ferredoxin + Acetyl-CoA + CO2 + 2 H+ <=> 2 Oxidized ferredoxin + Pyruvate + CoA (R01196, EC 1.2.7.11). Catalysed by 2-oxoglutarate/2-oxoacid ferredoxin oxidoreductase subunit alpha: Q9312_01200; 2-oxoglutarate/2-oxoacid ferredoxin oxidoreductase subunit beta: Q9312_01195.
2. Pyruvate => Phosphoenolpyruvate. ATP + Pyruvate + H2O <=> AMP + Phosphoenolpyruvate + Orthophosphate (R00199, EC 2.7.9.2). Catalysed by pyruvate, water dikinase: ppsA (Q9312_01340).
3. Phosphoenolpyruvate => Oxaloacetate. Reaction R00345. No gene is listed for this step.
4. Oxaloacetate <=> (S)-Malate. Reaction R00342 (Q9312_14400), as in step 10 of module M00009.
5. (S)-Malate <=> Fumarate. Reaction R01082 (Q9312_04265, Q9312_00175), as in step 9 of module M00009.
6. Fumarate <=> Succinate. Reaction R02164 (sdhA, Q9312_03455, sdhC, sdhD), as in step 8 of module M00009.
7. Succinate <=> Succinyl-CoA. Reaction R00405 (sucD, sucC), as in step 7 of module M00009.
8. Succinyl-CoA <=> 2-Oxoglutarate. Reaction R01197 (Q9312_01200, Q9312_01195), as in the alternative to steps 4-5 of module M00009.
9. 2-Oxoglutarate <=> Isocitrate. Reaction R00267 (Q9312_04110), as in step 3 of module M00009.
10. Isocitrate => cis-Aconitate. Reaction R01900 (acnB, acnA), as in step 2 of module M00009.
11. cis-Aconitate => Citrate. Reaction R01325 (acnB, acnA), as in step 2 of module M00009.
12. Citrate => (3S)-Citryl-CoA. Reaction R01322. No gene is listed for this step.
13. (3S)-Citryl-CoA => Oxaloacetate + Acetyl-CoA. Reaction R00354. No gene is listed for this step.

Formaldehyde assimilation, serine pathway (module M00346, partly present)
1. Glycine => L-Serine. 5,10-Methylenetetrahydrofolate + Glycine + H2O <=> Tetrahydrofolate + L-Serine (R00945, EC 2.1.2.1). Catalysed by glycine hydroxymethyltransferase: glyA (Q9312_15710).
2. L-Serine => Hydroxypyruvate. Reaction R00588. No gene is listed for this step.
3. Hydroxypyruvate => D-Glycerate. D-Glycerate + NAD+ <=> Hydroxypyruvate + NADH + H+ (R01388, EC 1.1.1.29). Catalysed by glycerate dehydrogenase: Q9312_13045.
4. D-Glycerate => 2-Phospho-D-glycerate. D-Glycerate + ATP <=> 2-Phospho-D-glycerate + ADP (R08572, EC 2.7.1.165). Catalysed by glycerate 2-kinase: Q9312_00745.
5. 2-Phospho-D-glycerate <=> Phosphoenolpyruvate. Reaction R00658 (eno), as in step 9 of module M00001.
6. Phosphoenolpyruvate => Oxaloacetate. Reaction R00345. No gene is listed for this step.
7. Oxaloacetate <=> (S)-Malate. Reaction R00342 (Q9312_14400), as in step 10 of module M00009.
8. (S)-Malate => L-Malyl-CoA. Reaction R01256. No gene is listed for this step.
9. L-Malyl-CoA <=> Glyoxylate. Reaction R00473. No gene is listed for this step.
10. Glyoxylate => Glycine. Reaction R00588. No gene is listed for this step.

Further reactions
* Acetyl-CoA => Malonyl-CoA. ATP + Acetyl-CoA + HCO3- <=> ADP + Orthophosphate + Malonyl-CoA (R00742, EC 6.4.1.2). Catalysed by acetyl-CoA carboxylase, biotin carboxylase subunit: accC (Q9312_13760); acetyl-CoA carboxylase carboxyl transferase subunit alpha: accA (Q9312_16775); acetyl-CoA carboxylase carboxyl transferase subunit beta: accD (Q9312_01975); acetyl-CoA carboxylase biotin carboxyl carrier protein: accB (Q9312_13765).
* 3-Hydroxypropionyl-CoA => Propenoyl-CoA. 3-Hydroxypropionyl-CoA <=> Propenoyl-CoA + H2O (R03045, EC 4.2.1.17). Catalysed by 3-hydroxyacyl-CoA dehydrogenase / enoyl-CoA hydratase / 3-hydroxybutyryl-CoA epimerase: fadJ (Q9312_00735); 3-hydroxyacyl-CoA dehydrogenase / enoyl-CoA hydratase / 3-hydroxybutyryl-CoA epimerase / enoyl-CoA isomerase: fadB (Q9312_12790).
* L-erythro-3-Methylmalyl-CoA <=> 2-Methylfumaryl-CoA. L-erythro-3-Methylmalyl-CoA <=> 2-Methylfumaryl-CoA + H2O (R05076, EC 4.2.1.148). Catalysed by 2-methylfumaryl-CoA hydratase: Q9312_08220.
* Crotonoyl-CoA <=> (S)-3-Hydroxybutanoyl-CoA. (S)-3-Hydroxybutanoyl-CoA <=> Crotonoyl-CoA + H2O (R03026, EC 4.2.1.17). Catalysed by 3-hydroxyacyl-CoA dehydrogenase / enoyl-CoA hydratase / 3-hydroxybutyryl-CoA epimerase: fadJ; 3-hydroxyacyl-CoA dehydrogenase / enoyl-CoA hydratase / 3-hydroxybutyryl-CoA epimerase / enoyl-CoA isomerase: fadB.
* (S)-3-Hydroxybutanoyl-CoA <=> Acetoacetyl-CoA. (S)-3-Hydroxybutanoyl-CoA + NAD+ <=> Acetoacetyl-CoA + NADH + H+ (R01975, EC 1.1.1.35). Catalysed by 3-hydroxyacyl-CoA dehydrogenase / enoyl-CoA hydratase / 3-hydroxybutyryl-CoA epimerase: fadJ; 3-hydroxyacyl-CoA dehydrogenase / enoyl-CoA hydratase / 3-hydroxybutyryl-CoA epimerase / enoyl-CoA isomerase: fadB.
* Acetoacetyl-CoA <=> Acetyl-CoA. 2 Acetyl-CoA <=> CoA + Acetoacetyl-CoA (R00238, EC 2.3.1.9). Catalysed by acetyl-CoA C-acetyltransferase: Q9312_04925.
* Acetoacetyl-CoA <=> (R)-3-Hydroxybutanoyl-CoA. (R)-3-Hydroxybutanoyl-CoA + NADP+ <=> Acetoacetyl-CoA + NADPH + H+ (R01977, EC 1.1.1.36). Catalysed by acetoacetyl-CoA reductase: phbB (Q9312_17120).
* L-Malyl-CoA => (S)-Malate. L-Malyl-CoA + H2O <=> (S)-Malate + CoA (R10612, EC 3.1.2.30). Catalysed by (3S)-malyl-CoA thioesterase: Q9312_08215.
* D-Erythrose 4-phosphate + Glycerone phosphate => Sedoheptulose 1,7-bisphosphate. Sedoheptulose 1,7-bisphosphate <=> Glycerone phosphate + D-Erythrose 4-phosphate (R01829, EC 4.1.2.13). Catalysed by fructose-bisphosphate aldolase, class II: fba.
* (S)-Malate <=> Pyruvate. (S)-Malate + NAD+ <=> Pyruvate + CO2 + NADH + H+ (R00214, EC 1.1.1.38). Catalysed by malate dehydrogenase (oxaloacetate-decarboxylating): Q9312_16815.
* Acetate => Acetyl-CoA. ATP + Acetate + CoA <=> AMP + Diphosphate + Acetyl-CoA (R00235, EC 6.2.1.1). Catalysed by acetyl-CoA synthetase: acs (Q9312_04580), acs (Q9312_15355).
* 10-Formyltetrahydrofolate => 5,10-Methenyltetrahydrofolate. 5,10-Methenyltetrahydrofolate + H2O <=> 10-Formyltetrahydrofolate + H+ (R01655, EC 3.5.4.9). Catalysed by methylenetetrahydrofolate dehydrogenase (NADP+) / methenyltetrahydrofolate cyclohydrolase: folD (Q9312_06615).
* 5,10-Methenyltetrahydrofolate => 5,10-Methylenetetrahydrofolate. 5,10-Methylenetetrahydrofolate + NADP+ <=> 5,10-Methenyltetrahydrofolate + NADPH (R01220, EC 1.5.1.5). Catalysed by methylenetetrahydrofolate dehydrogenase (NADP+) / methenyltetrahydrofolate cyclohydrolase: folD.
* Propanoyl-CoA => Propenoyl-CoA. Electron-transferring flavoprotein + Propanoyl-CoA <=> Reduced electron-transferring flavoprotein + Propenoyl-CoA (R04432, EC 1.3.8.1). Catalysed by butyryl-CoA dehydrogenase: Q9312_04930.
* Oxaloacetate => Phosphoenolpyruvate. ATP + Oxaloacetate <=> ADP + Phosphoenolpyruvate + CO2 (R00341, EC 4.1.1.49). Catalysed by phosphoenolpyruvate carboxykinase (ATP): Q9312_01170.
* D-Ribose 5-phosphate <=> 5-Phospho-alpha-D-ribose 1-diphosphate. ATP + D-Ribose 5-phosphate <=> AMP + 5-Phospho-alpha-D-ribose 1-diphosphate (R01049, EC 2.7.6.1). Catalysed by ribose-phosphate pyrophosphokinase: Q9312_17820.
* Pyruvate => Acetyl-CoA. Pyruvate + CoA + NAD+ <=> Acetyl-CoA + CO2 + NADH + H+ (R00209, EC 1.2.1.104). Catalysed by pyruvate dehydrogenase E1 component: aceE (Q9312_06995); dihydrolipoyl dehydrogenase: lpdA; pyruvate dehydrogenase E2 component (dihydrolipoyllysine-residue acetyltransferase): aceF (Q9312_06990).
* Crotonoyl-CoA => Butanoyl-CoA. Butanoyl-CoA + NAD+ <=> Crotonoyl-CoA + NADH + H+ (R01171, EC 1.3.1.44). Catalysed by enoyl-[acyl-carrier protein] reductase / trans-2-enoyl-CoA reductase (NAD+): Q9312_06550.
* Butanoyl-CoA => Crotonoyl-CoA. Butanoyl-CoA + FAD <=> FADH2 + Crotonoyl-CoA (R01175, EC 1.3.8.1). Catalysed by butyryl-CoA dehydrogenase: Q9312_04930.
* 2-Oxoglutarate => Succinyl-CoA. 2-Oxoglutarate + CoA + NAD+ <=> Succinyl-CoA + CO2 + NADH + H+ (R08549, EC 1.2.1.105). Catalysed by 2-oxoglutarate dehydrogenase E1 component: Q9312_03450; dihydrolipoyl dehydrogenase: lpdA; 2-oxoglutarate dehydrogenase E2 component (dihydrolipoamide succinyltransferase): odhB.
* alpha-D-Glucose 6-phosphate <=> beta-D-Fructose 6-phosphate (R02740, EC 5.3.1.9). Catalysed by glucose-6-phosphate isomerase: pgi.
* L-Serine => Ammonia + Pyruvate. L-Serine <=> Pyruvate + Ammonia (R00220, EC 4.3.1.17, 4.3.1.19). Catalysed by L-serine dehydratase: Q9312_04280; threonine dehydratase: Q9312_12660.
* Formaldehyde => Formate. S-Formylglutathione + H2O <=> Formate + Glutathione (R00527, EC 3.1.2.12). Catalysed by S-formylglutathione hydrolase: fghA (Q9312_00680).
* Formaldehyde => Formate. S-(Hydroxymethyl)glutathione + NAD+ <=> S-Formylglutathione + NADH + H+ (R06983, EC 1.1.1.284). Catalysed by S-(hydroxymethyl)glutathione dehydrogenase / alcohol dehydrogenase: Q9312_00675.

Modules complete in this genome
* Serine biosynthesis, glycerate-3P => serine (M00020)
* Cysteine biosynthesis, serine => cysteine (M00021)
* Citrate cycle, first carbon oxidation, oxaloacetate => 2-oxoglutarate (M00010)
* Citrate cycle, second carbon oxidation, 2-oxoglutarate => oxaloacetate (M00011)
* Glycolysis, core module involving three-carbon compounds (M00002)
* Pentose phosphate pathway (Pentose phosphate cycle) (M00004)
* PRPP biosynthesis, ribose-5P => PRPP (M00005)
* Pentose phosphate pathway, oxidative phase, glucose-6P => ribulose-5P (M00006)
* Glycolysis (Embden-Meyerhof pathway), glucose => pyruvate (M00001)
* Pentose phosphate pathway, non-oxidative phase, fructose-6P => ribose-5P (M00007)
* Entner-Doudoroff pathway, glucose-6P => glyceraldehyde-3P + pyruvate (M00008)
* Citrate cycle (TCA cycle, Krebs cycle) (M00009)
* Glycine cleavage system (M00621)
* Pyruvate oxidation, pyruvate => acetyl-CoA (M00307)
* Methylcitrate cycle (M00982)
